Puromycin biosynthesis in Mycobacterium gordonae
Subsystem of 1778.15 (emmamglass/ProbioticsAndWomensHealth), a genome-scale metabolic model of Mycobacterium gordonae. It holds 3 reactions and 3 genes.
The model file names no subsystems; reactions are grouped by the subsystem or pathway that their identifiers have in BiGG, VMH, KEGG or MetaCyc, so a group may be only a fragment of its pathway.

1. rxn03946, EC 2.1.1.38
   N-Acetyl-O-demethylpuromycin + S-Adenosyl-L-methionine <-> N-Acetylpuromycin + S-Adenosyl-homocysteine + H+  (cytosol)
   Genes: ag:AAB00531

2. R05677
   N-Acetylpuromycin + H2O <-> Puromycin + Acetate  (cytosol)
   Genes: ag:CAA63158

3. rxn03942, EC 2.3.-.-
   N6,N6,O-Trimethylpuromycin-5'-phosphate + Acetyl-CoA -> N-Acetyl-N6,N6,O-tridemethylpuromycin-5'-phosphate + CoA + H+  (cytosol)
   Genes: ag:AAA64928

Genes: ag:CAA63158, ag:AAB00531, ag:AAA64928